One subsystem of Path2Models BMID000000142153, a genome-scale metabolic model of Felis catus: 32 reactions and 40 genes.
The model assigns no subsystems; reactions are grouped by the KEGG pathway of their KEGG reaction, so a group may be only a fragment of its pathway. Arrows are two-way because the pipeline did not curate directions.

1. hexadecanoyl-CoA:NADP+ trans-2-oxidoreductase, EC 1.3.1.38, 1.3.1.8
   H(+) + (E)-hexadec-2-enoyl-CoA + NADPH <-> NADP(+) + palmitoyl-CoA  (intracellular)
   Genes: MECR or ACOX1 or ACADM or ACOX3 or ACADVL or ACADL

2. trans-Tetradec-2-enoyl-CoA reductase, EC 1.3.1.38, 1.3.1.8
   H(+) + NADPH + trans-tetradec-2-enoyl-CoA <-> myristoyl-CoA(4-) + NADP(+)  (intracellular)
   Genes: MECR or ACOX1 or ACADM or ACOX3 or ACADVL or ACADL

3. trans-Dodec-2-enoyl-CoA reductase, EC 1.3.1.38, 1.3.1.8
   H(+) + NADPH + trans-dodec-2-enoyl-CoA(4-) <-> lauroyl-CoA(4-) + NADP(+)  (intracellular)
   Genes: MECR or ACOX1 or ACADM or ACOX3 or ACADL

4. Lauroyl-CoA:acetyl-CoA C-acyltransferase, EC 2.3.1.155, 2.3.1.16, 2.3.1.9
   CoA + 3-oxotetradecanoyl-CoA <-> acetyl-CoA(4-) + lauroyl-CoA(4-)  (intracellular)
   Genes: HADHB or ACAA2 or ACAA1

5. myristoyl-CoA:acetylCoA C-myristoyltransferase, EC 2.3.1.155, 2.3.1.16, 2.3.1.9
   CoA + 3-oxopalmitoyl-CoA(4-) <-> acetyl-CoA(4-) + myristoyl-CoA(4-)  (intracellular)
   Genes: HADHB or ACAA2 or ACAA1

6. Decanoyl-CoA:acetyl-CoA C-acyltransferase, EC 2.3.1.155, 2.3.1.16, 2.3.1.9
   CoA + 3-oxolauroyl-CoA <-> acetyl-CoA(4-) + decanoyl-CoA  (intracellular)
   Genes: HADHB or ACAA2 or ACAA1

7. Octanoyl-CoA:acetyl-CoA C-acyltransferase, EC 2.3.1.155, 2.3.1.16, 2.3.1.9
   CoA + 3-oxodecanoyl-CoA <-> acetyl-CoA(4-) + octanoyl-CoA(4-)  (intracellular)
   Genes: HADHB or ACAA2 or ACAA1

8. Hexanoyl-CoA:acetyl-CoA C-acyltransferase, EC 2.3.1.155, 2.3.1.16, 2.3.1.9
   CoA + 3-oxooctanoyl-CoA <-> acetyl-CoA(4-) + hexanoyl-CoA  (intracellular)
   Genes: HADHB or ACAA2 or ACAA1

9. butanoyl-CoA:acetyl-CoA C-butanoyltransferase, EC 2.3.1.155, 2.3.1.16, 2.3.1.9
   CoA + 3-oxohexanoyl-CoA <-> acetyl-CoA(4-) + butanoyl-CoA  (intracellular)
   Genes: HADHB or ACAA2 or ACAT1 or ACAT2 or ACAA1

10. Acyl-CoA:acetyl-CoA C-acyltransferase, EC 2.3.1.16
   CoA + 3-oxo-fatty acyl-CoA <-> acetyl-CoA(4-) + acyl-CoA  (intracellular)
   Genes: HADHB or ACAA2

11. acyl-CoA:NADP+ 2-oxidoreductase, EC 1.3.1.37, 1.3.1.38, 1.3.1.8, 1.3.1.93
   H(+) + trans-2,3-didehydroacyl-CoA + NADPH <-> acyl-CoA + NADP(+)  (intracellular)
   Genes: TECR or MECR

12. long-chain fatty-acyl-CoA hydrolase, EC 3.1.2.2
   H2O + acyl-CoA <-> CoA + oleate  (intracellular)
   Genes: ACOT7 or LOC101092524

13. acyl-CoA:malonyl-CoA C-acyltransferase (decarboxylating), EC 2.3.1.199
   CoA + CO(2) + 3-oxo-fatty acyl-CoA <-> malonyl-CoA(5-) + acyl-CoA  (intracellular)
   Genes: ELOVL6 or ELOVL5 or ELOVL2 or ELOVL1 or ELOVL7 or ELOVL3 or ELOVL4

14. trans-Dec-2-enoyl-CoA reductase, EC 1.3.1.38, 1.3.1.8
   H(+) + trans-dec-2-enoyl-CoA + NADPH <-> decanoyl-CoA + NADP(+)  (intracellular)
   Genes: MECR or ACOX1 or ACADM or ACOX3 or ACADL

15. trans-Oct-2-enoyl-CoA reductase, EC 1.3.1.38, 1.3.1.8
   H(+) + NADPH + trans-oct-2-enoyl-CoA <-> octanoyl-CoA(4-) + NADP(+)  (intracellular)
   Genes: MECR or ACOX1 or ACADM or ACOX3 or ACADL

16. trans-Hex-2-enoyl-CoA reductase, EC 1.3.1.38, 1.3.1.8
   H(+) + NADPH + trans-hex-2-enoyl-CoA <-> NADP(+) + hexanoyl-CoA  (intracellular)
   Genes: MECR or ACOX1 or ACADS or ACADM or ACOX3 or ACADSB or ACADL

17. (3R)-3-Hydroxyacyl-CoA:NADP+ oxidoreductase, EC 1.1.1.330, 1.1.1.36
   H(+) + NADPH + 3-oxo-fatty acyl-CoA <-> NADP(+) + (R)-3-hydroxyacyl-CoA  (intracellular)
   Genes: HSD17B12

18. Palmitoyl-CoA hydrolase, EC 3.1.2.2, 3.1.2.22
   H2O + palmitoyl-CoA <-> H(+) + palmitate + CoA  (intracellular)
   Genes: PPT2 or PPT1 or ACOT7 or LOC101092524 or BAAT or ACSL3 or LOC101085442 or ACSL1 or ACSL4 or ACSBG1 or ACSL6 or ACSL5

19. (S)-3-Hydroxyhexadecanoyl-CoA hydro-lyase, EC 4.2.1.17, 4.2.1.74
   H2O + (E)-hexadec-2-enoyl-CoA <-> (S)-3-hydroxypalmitoyl-CoA  (intracellular)
   Genes: HADHA or ECHS1 or EHHADH

20. (S)-3-Hydroxyhexadecanoyl-CoA:NAD+ oxidoreductase, EC 1.1.1.211, 1.1.1.35
   H(+) + NADH(2-) + 3-oxopalmitoyl-CoA(4-) <-> NAD(+) + (S)-3-hydroxypalmitoyl-CoA  (intracellular)
   Genes: HADHA or EHHADH or HADH

21. (S)-3-Hydroxytetradecanoyl-CoA:NAD+ oxidoreductase, EC 1.1.1.211, 1.1.1.35
   H(+) + NADH(2-) + 3-oxotetradecanoyl-CoA <-> (S)-3-hydroxytetradecanoyl-CoA + NAD(+)  (intracellular)
   Genes: HADHA or EHHADH or HADH

22. (S)-3-Hydroxytetradecanoyl-CoA hydro-lyase, EC 4.2.1.17, 4.2.1.74
   H2O + trans-tetradec-2-enoyl-CoA <-> (S)-3-hydroxytetradecanoyl-CoA  (intracellular)
   Genes: HADHA or ECHS1 or EHHADH

23. (S)-3-hydroxydodecanoyl-CoA:NAD+ oxidoreductase, EC 1.1.1.211, 1.1.1.35
   H(+) + NADH(2-) + 3-oxolauroyl-CoA <-> (S)-3-hydroxylauroyl-CoA + NAD(+)  (intracellular)
   Genes: HADHA or EHHADH or HADH

24. (S)-3-Hydroxydodecanoyl-CoA hydro-lyase, EC 4.2.1.17, 4.2.1.74
   H2O + trans-dodec-2-enoyl-CoA(4-) <-> (S)-3-hydroxylauroyl-CoA  (intracellular)
   Genes: HADHA or ECHS1 or EHHADH

25. (S)-hydroxydecanoyl-CoA:NAD+ oxidoreductase, EC 1.1.1.211, 1.1.1.35
   H(+) + NADH(2-) + 3-oxodecanoyl-CoA <-> (S)-3-hydroxydecanoyl-CoA + NAD(+)  (intracellular)
   Genes: HADHA or HADH or EHHADH

26. (S)-Hydroxydecanoyl-CoA hydro-lyase, EC 4.2.1.17, 4.2.1.74
   H2O + trans-dec-2-enoyl-CoA <-> (S)-3-hydroxydecanoyl-CoA  (intracellular)
   Genes: HADHA or ECHS1 or EHHADH

27. (S)-hydroxyoctanoyl-CoA:NAD+ oxidoreductase, EC 1.1.1.211, 1.1.1.35
   H(+) + NADH(2-) + 3-oxooctanoyl-CoA <-> (S)-3-hydroxyoctanoyl-CoA + NAD(+)  (intracellular)
   Genes: HADHA or HADH or EHHADH

28. (S)-Hydroxyoctanoyl-CoA hydro-lyase, EC 4.2.1.17, 4.2.1.74
   H2O + trans-oct-2-enoyl-CoA <-> (S)-3-hydroxyoctanoyl-CoA  (intracellular)
   Genes: HADHA or ECHS1 or EHHADH

29. (S)-hydroxyhexanoyl-CoA:NAD+ oxidoreductase, EC 1.1.1.211, 1.1.1.35
   H(+) + NADH(2-) + 3-oxohexanoyl-CoA <-> (S)-3-hydroxyhexanoyl-CoA + NAD(+)  (intracellular)
   Genes: HADHA or HADH or EHHADH

30. (S)-Hydroxyhexanoyl-CoA hydro-lyase, EC 4.2.1.-, 4.2.1.17, 4.2.1.74
   H2O + trans-hex-2-enoyl-CoA <-> (S)-3-hydroxyhexanoyl-CoA  (intracellular)
   Genes: HADHA or ECHS1 or EHHADH

31. (3S)-3-Hydroxyacyl-CoA:NAD+ oxidoreductase, EC 1.1.1.211, 1.1.1.35
   H(+) + NADH(2-) + 3-oxo-fatty acyl-CoA <-> NAD(+) + (S)-3-hydroxyacyl-CoA  (intracellular)
   Genes: HADH or HADHA

32. (3S)-3-Hydroxyacyl-CoA hydro-lyase, EC 4.2.1.134, 4.2.1.17, 4.2.1.74
   H2O + trans-2,3-didehydroacyl-CoA <-> (S)-3-hydroxyacyl-CoA  (intracellular)
   Genes: HACD1 or HACD2 or HADHA or ECHS1

Genes: PPT2, PPT1, ACOT7, LOC101092524, BAAT, ACSL3, LOC101085442, ACSL1, ACSL4, ACSBG1, ACSL6, ACSL5, MECR, ACOX1, ACADM, ACOX3, ACADVL, ACADL, HADHA, ECHS1, EHHADH, HADH, HADHB, ACAA2, ACAA1, ACADS, ACADSB, ACAT1, ACAT2, HSD17B12, TECR, HACD1, HACD2, ELOVL6, ELOVL5, ELOVL2, ELOVL1, ELOVL7, ELOVL3, ELOVL4

Subsystem: Fatty acid elongation